One subsystem of Path2Models BMID000000140434, a genome-scale metabolic model of Pseudomonas fluorescens (strain SBW25): 2 reactions and 1 gene.
The model assigns no subsystems; reactions are grouped by the KEGG pathway of their KEGG reaction, so a group may be only a fragment of its pathway. Arrows are two-way because the pipeline did not curate directions.

reaction | equation | compartment | EC | gene rule | PMID
delta2-isopentenyl-diphosphate:tRNA isopentenyltransferase | Dimethylallyl diphosphate + polynucleotide <=> diphosphate(3-) + tRNA containing 6-isopentenyladenosine | intracellular | 2.5.1.75, 2.5.1.8 | PFLU0519 | -
R08078 | cis-zeatin riboside monophosphate <=> cis-prenyl-tRNA | intracellular | - | - | -

Subsystem: Zeatin biosynthesis